Drug metabolism - cytochrome P450 in Limosilactobacillus reuteri
Subsystem of Lactobacillus reuteri strain 114q (Tjmoutinho/Lactobacillus), a genome-scale metabolic model of Limosilactobacillus reuteri. It holds 3 reactions and 4 genes.
The model file names no subsystems; reactions are grouped by the subsystem or pathway that their identifiers have in BiGG, VMH, KEGG or MetaCyc, so a group may be only a fragment of its pathway.

reaction | equation | compartment | EC | gene rule | PMID
4-hydroxy-5-phenyltetrahydro-1,3-oxazin-2-one:NAD+ oxidoreductase | NAD + 4-Hydroxy-5-phenyltetrahydro-1,3-oxazin-2-one ⇌ NADH + H+ + 5-Phenyl-1,3-oxazinane-2,4-dione | cytosol | 1.1.1.1 | 1598_._327_._peg_._125 or 1598_._327_._peg_._2207 or 1598_._327_._peg_._485 or 1598_._327_._peg_._77 | -
alcophosphamide:NAD+ oxidoreductase | NADH + H+ + Aldophosphamide ⇌ NAD + Alcophosphamide | cytosol | 1.1.1.1 | 1598_._327_._peg_._125 or 1598_._327_._peg_._2207 or 1598_._327_._peg_._485 or 1598_._327_._peg_._77 | -
2-phenyl-1,3-propanediol monocarbamate:NAD+ oxidoreductase | NAD + 2-Phenyl-1,3-propanediol monocarbamate ⇌ NADH + H+ + 3-Carbamoyl-2-phenylpropionaldehyde | cytosol | 1.1.1.1 | 1598_._327_._peg_._125 or 1598_._327_._peg_._2207 or 1598_._327_._peg_._485 or 1598_._327_._peg_._77 | -

Genes: 1598_._327_._peg_._125, 1598_._327_._peg_._2207, 1598_._327_._peg_._485, 1598_._327_._peg_._77